Pathway: Purine metabolism - Paracoccus sp. AK26
KEGG pathway paak00230
Organism: Paracoccus sp. AK26 (Prokaryotes > Bacteria > Alphaproteobacteria > Paracoccus)
The steps and any description are KEGG's general ones. This genome's genes are matched to them by orthology.
Class: Metabolism > Nucleotide metabolism

## De novo purine biosynthesis, PRPP + glutamine => IMP (module M00048, complete in this genome)
(1) 5-Phospho-alpha-D-ribose 1-diphosphate + L-Glutamine => 5-Phosphoribosylamine. 5-Phosphoribosylamine + Diphosphate + L-Glutamate <=> L-Glutamine + 5-Phospho-alpha-D-ribose 1-diphosphate + H2O (R01072, EC 2.4.2.14). Catalysed by amidophosphoribosyltransferase: FIU66_09125.
(2) 5-Phosphoribosylamine => 5'-Phosphoribosylglycinamide. ATP + 5-Phosphoribosylamine + Glycine <=> ADP + Orthophosphate + 5'-Phosphoribosylglycinamide (R04144, EC 6.3.4.13). Catalysed by phosphoribosylamine---glycine ligase: purD (FIU66_08600).
(3) 5'-Phosphoribosylglycinamide => 5'-Phosphoribosyl-N-formylglycinamide. 10-Formyltetrahydrofolate + 5'-Phosphoribosylglycinamide <=> Tetrahydrofolate + 5'-Phosphoribosyl-N-formylglycinamide (R04325, EC 2.1.2.2). Catalysed by phosphoribosylglycinamide formyltransferase 1: FIU66_05550.
(4) 5'-Phosphoribosyl-N-formylglycinamide => 2-(Formamido)-N1-(5'-phosphoribosyl)acetamidine. ATP + 5'-Phosphoribosyl-N-formylglycinamide + L-Glutamine + H2O <=> ADP + Orthophosphate + 2-(Formamido)-N1-(5'-phosphoribosyl)acetamidine + L-Glutamate (R04463, EC 6.3.5.3). Catalysed by phosphoribosylformylglycinamidine synthase subunit PurS: purS (FIU66_06540); phosphoribosylformylglycinamidine synthase subunit PurQ / glutaminase: purQ (FIU66_02870); phosphoribosylformylglycinamidine synthase subunit PurL: purL (FIU66_09930).
(5) 2-(Formamido)-N1-(5'-phosphoribosyl)acetamidine => Aminoimidazole ribotide. ATP + 2-(Formamido)-N1-(5'-phosphoribosyl)acetamidine <=> ADP + Orthophosphate + Aminoimidazole ribotide (R04208, EC 6.3.3.1). Catalysed by phosphoribosylformylglycinamidine cyclo-ligase: FIU66_05545.
(6) Aminoimidazole ribotide => 5-Carboxyamino-1-(5-phospho-D-ribosyl)imidazole. ATP + Aminoimidazole ribotide + HCO3- <=> ADP + Orthophosphate + 5-Carboxyamino-1-(5-phospho-D-ribosyl)imidazole (R07404, EC 6.3.4.18). Catalysed by 5-(carboxyamino)imidazole ribonucleotide synthase: FIU66_09135.
(7) 5-Carboxyamino-1-(5-phospho-D-ribosyl)imidazole <=> 1-(5-Phospho-D-ribosyl)-5-amino-4-imidazolecarboxylate (R07405, EC 5.4.99.18). Catalysed by 5-(carboxyamino)imidazole ribonucleotide mutase: purE (FIU66_09140).
(8) 1-(5-Phospho-D-ribosyl)-5-amino-4-imidazolecarboxylate <=> 1-(5'-Phosphoribosyl)-5-amino-4-(N-succinocarboxamide)-imidazole. ATP + 1-(5-Phospho-D-ribosyl)-5-amino-4-imidazolecarboxylate + L-Aspartate <=> ADP + Orthophosphate + 1-(5'-Phosphoribosyl)-5-amino-4-(N-succinocarboxamide)-imidazole (R04591, EC 6.3.2.6). Catalysed by phosphoribosylaminoimidazole-succinocarboxamide synthase: FIU66_06535.
(9) 1-(5'-Phosphoribosyl)-5-amino-4-(N-succinocarboxamide)-imidazole <=> 1-(5'-Phosphoribosyl)-5-amino-4-imidazolecarboxamide. 1-(5'-Phosphoribosyl)-5-amino-4-(N-succinocarboxamide)-imidazole <=> Fumarate + 1-(5'-Phosphoribosyl)-5-amino-4-imidazolecarboxamide (R04559, EC 4.3.2.2). Catalysed by adenylosuccinate lyase: FIU66_08500.
(10) 1-(5'-Phosphoribosyl)-5-amino-4-imidazolecarboxamide => 1-(5'-Phosphoribosyl)-5-formamido-4-imidazolecarboxamide. 10-Formyltetrahydrofolate + 1-(5'-Phosphoribosyl)-5-amino-4-imidazolecarboxamide <=> Tetrahydrofolate + 1-(5'-Phosphoribosyl)-5-formamido-4-imidazolecarboxamide (R04560, EC 2.1.2.3). Catalysed by phosphoribosylaminoimidazolecarboxamide formyltransferase / IMP cyclohydrolase: purH (FIU66_12645).
(11) 1-(5'-Phosphoribosyl)-5-formamido-4-imidazolecarboxamide <=> IMP. IMP + H2O <=> 1-(5'-Phosphoribosyl)-5-formamido-4-imidazolecarboxamide (R01127, EC 3.5.4.10). Catalysed by phosphoribosylaminoimidazolecarboxamide formyltransferase / IMP cyclohydrolase: purH.

## Adenine ribonucleotide degradation, AMP => Urate (module M00958, complete in this genome)
(1) AMP => IMP. Reaction R00181. No gene is listed for this step.
(2) IMP => Inosine. IMP + H2O <=> Inosine + Orthophosphate (R01126, EC 3.1.3.5). Catalysed by 5'/3'-nucleotidase: surE (FIU66_06835); 5'-nucleotidase / UDP-sugar diphosphatase: FIU66_05465.
(3) From the substrate of step 1: AMP => Adenosine. AMP + H2O <=> Adenosine + Orthophosphate (R00183, EC 3.1.3.5). Catalysed by 5'/3'-nucleotidase: surE; 5'-nucleotidase / UDP-sugar diphosphatase: FIU66_05465.
(4) Adenosine => Inosine. Adenosine + H2O <=> Inosine + Ammonia (R01560, EC 3.5.4.4). Catalysed by adenosine deaminase: FIU66_07845; purine-nucleoside/S-methyl-5'-thioadenosine phosphorylase / adenosine deaminase: pgeF (FIU66_08885).
(5) Inosine <=> Hypoxanthine. Inosine + Orthophosphate <=> Hypoxanthine + alpha-D-Ribose 1-phosphate (R01863, EC 2.4.2.1). Catalysed by purine-nucleoside phosphorylase: FIU66_11375; purine-nucleoside/S-methyl-5'-thioadenosine phosphorylase / adenosine deaminase: pgeF.
(6) Hypoxanthine => Xanthine. Hypoxanthine + NAD+ + H2O <=> Xanthine + NADH + H+ (R01768, EC 1.17.1.4). Catalysed by xanthine dehydrogenase YagR molybdenum-binding subunit: FIU66_13840; xanthine dehydrogenase YagS FAD-binding subunit: FIU66_13835; xanthine dehydrogenase small subunit: xdhA (FIU66_05645); xanthine dehydrogenase large subunit: xdhB (FIU66_05650); xanthine dehydrogenase YagT iron-sulfur-binding subunit: FIU66_13830.
(7) Xanthine => Urate. Xanthine + NAD+ + H2O <=> Urate + NADH + H+ (R02103, EC 1.17.1.4). Catalysed by xanthine dehydrogenase YagR molybdenum-binding subunit: FIU66_13840; xanthine dehydrogenase YagS FAD-binding subunit: FIU66_13835; xanthine dehydrogenase small subunit: xdhA; xanthine dehydrogenase large subunit: xdhB; xanthine dehydrogenase YagT iron-sulfur-binding subunit: FIU66_13830.

## Guanine ribonucleotide biosynthesis, IMP => GDP,GTP (module M00050, complete in this genome)
(1) IMP => Xanthosine 5'-phosphate. IMP + NAD+ + H2O <=> Xanthosine 5'-phosphate + NADH + H+ (R01130, EC 1.1.1.205). Catalysed by IMP dehydrogenase: guaB (FIU66_05715).
(2) Xanthosine 5'-phosphate => GMP. ATP + Xanthosine 5'-phosphate + Ammonia <=> AMP + Diphosphate + GMP (R01230, EC 6.3.5.2). Catalysed by GMP synthase (glutamine-hydrolysing): guaA (FIU66_10280). Alternatively: ATP + Xanthosine 5'-phosphate + L-Glutamine + H2O <=> AMP + Diphosphate + GMP + L-Glutamate (R01231, EC 6.3.5.2). Catalysed by GMP synthase (glutamine-hydrolysing): guaA.
(3) GMP <=> GDP. ATP + GMP <=> ADP + GDP (R00332, EC 2.7.4.8). Catalysed by guanylate kinase: FIU66_09825.
(4) GDP <=> GTP. ATP + GDP <=> ADP + GTP (R00330, EC 2.7.4.6). Catalysed by nucleoside-diphosphate kinase: FIU66_12785.

## Adenine ribonucleotide biosynthesis, IMP => ADP,ATP (module M00049, complete in this genome)
(1) IMP => N6-(1,2-Dicarboxyethyl)-AMP. GTP + IMP + L-Aspartate <=> GDP + Orthophosphate + N6-(1,2-Dicarboxyethyl)-AMP (R01135, EC 6.3.4.4). Catalysed by adenylosuccinate synthase: FIU66_07915.
(2) N6-(1,2-Dicarboxyethyl)-AMP => AMP. N6-(1,2-Dicarboxyethyl)-AMP <=> Fumarate + AMP (R01083, EC 4.3.2.2). Catalysed by adenylosuccinate lyase: FIU66_08500.
(3) AMP <=> ADP. ATP + AMP <=> 2 ADP (R00127, EC 2.7.4.3). Catalysed by adenylate kinase: FIU66_10850.
(4) ADP <=> ATP. ATP + NDP <=> ADP + Nucleoside triphosphate (R00331, EC 2.7.4.6). Catalysed by nucleoside-diphosphate kinase: FIU66_12785.

## Deoxyribonucleotide biosynthesis, ADP/GDP/CDP/UDP => dATP/dGTP/dCTP/dUTP (module M00053, complete in this genome)
(1) ADP => dADP. dADP + Thioredoxin disulfide + H2O <=> Thioredoxin + ADP (R02017, EC 1.17.4.1). Catalysed by ribonucleoside-diphosphate reductase alpha chain: nrdE (FIU66_09355), FIU66_03615, FIU66_07785; ribonucleoside-diphosphate reductase beta chain: nrdF (FIU66_09350).
(2) dADP <=> dATP. ATP + dADP <=> ADP + dATP (R01137, EC 2.7.4.6). Catalysed by nucleoside-diphosphate kinase: FIU66_12785.
(3) New starting compound: GDP => dGDP. dGDP + Thioredoxin disulfide + H2O <=> GDP + Thioredoxin (R02019, EC 1.17.4.1). Catalysed by ribonucleoside-diphosphate reductase alpha chain: nrdE, FIU66_03615, FIU66_07785; ribonucleoside-diphosphate reductase beta chain: nrdF.
(4) dGDP <=> dGTP. ATP + dGDP <=> ADP + dGTP (R01857, EC 2.7.4.6). Catalysed by nucleoside-diphosphate kinase: FIU66_12785.
(5) New starting compound: CDP => dCDP. dCDP + Thioredoxin disulfide + H2O <=> Thioredoxin + CDP (R02024, EC 1.17.4.1). Catalysed by ribonucleoside-diphosphate reductase alpha chain: nrdE, FIU66_03615, FIU66_07785; ribonucleoside-diphosphate reductase beta chain: nrdF.
(6) dCDP => dCTP. ATP + dCDP <=> ADP + dCTP (R02326, EC 2.7.4.6). Catalysed by nucleoside-diphosphate kinase: FIU66_12785.
(7) New starting compound: UDP => dUDP. dUDP + Thioredoxin disulfide + H2O <=> Thioredoxin + UDP (R02018, EC 1.17.4.1). Catalysed by ribonucleoside-diphosphate reductase alpha chain: nrdE, FIU66_03615, FIU66_07785; ribonucleoside-diphosphate reductase beta chain: nrdF.
(8) dUDP => dUTP. ATP + dUDP <=> ADP + dUTP (R02331, EC 2.7.4.6). Catalysed by nucleoside-diphosphate kinase: FIU66_12785.

## Guanine ribonucleotide degradation, GMP => Urate (module M00959, complete in this genome)
(1) GMP => Guanosine. GMP + H2O <=> Guanosine + Orthophosphate (R01227, EC 3.1.3.5). Catalysed by 5'/3'-nucleotidase: surE; 5'-nucleotidase / UDP-sugar diphosphatase: FIU66_05465.
(2) Guanosine <=> Guanine. Guanosine + Orthophosphate <=> Guanine + alpha-D-Ribose 1-phosphate (R02147, EC 2.4.2.1). Catalysed by purine-nucleoside phosphorylase: FIU66_11375; purine-nucleoside/S-methyl-5'-thioadenosine phosphorylase / adenosine deaminase: pgeF.
(3) Guanine => Xanthine. Guanine + H2O <=> Xanthine + Ammonia (R01676, EC 3.5.4.3). Catalysed by guanine deaminase: guaD (FIU66_05660).
(4) Xanthine => Urate. Reaction R02103 (FIU66_13840, FIU66_13835, xdhA, xdhB, FIU66_13830), as in step 7 of module M00958.

## Further reactions
- 5-Hydroxyisourate => 5-Hydroxy-2-oxo-4-ureido-2,5-dihydro-1H-imidazole-5-carboxylate. 5-Hydroxyisourate + H2O <=> 5-Hydroxy-2-oxo-4-ureido-2,5-dihydro-1H-imidazole-5-carboxylate (R06601, EC 3.5.2.17). Catalysed by 5-hydroxyisourate hydrolase: uraH (FIU66_05625).
- (S)-Allantoin <=> Allantoate. (S)-Allantoin + H2O <=> Allantoate (R02425, EC 3.5.2.5). Catalysed by allantoinase: puuE (FIU66_05580).
- D-Ribose 5-phosphate => 5-Phospho-alpha-D-ribose 1-diphosphate. ATP + D-Ribose 5-phosphate <=> AMP + 5-Phospho-alpha-D-ribose 1-diphosphate (R01049, EC 2.7.6.1). Catalysed by ribose-phosphate pyrophosphokinase: FIU66_08605, FIU66_15305.
- 1-(5'-Phosphoribosyl)-5-amino-4-imidazolecarboxamide <=> 5-Amino-4-imidazolecarboxyamide. 1-(5'-Phosphoribosyl)-5-amino-4-imidazolecarboxamide + Diphosphate <=> 5-Amino-4-imidazolecarboxyamide + 5-Phospho-alpha-D-ribose 1-diphosphate (R04378, EC 2.4.2.7). Catalysed by adenine phosphoribosyltransferase: FIU66_03155.
- AMP => Adenine. AMP + H2O <=> Adenine + D-Ribose 5-phosphate (R00182, EC 3.2.2.4). Catalysed by AMP nucleosidase: FIU66_13615.
- Adenine => Hypoxanthine. Adenine + H2O <=> Hypoxanthine + Ammonia (R01244, EC 3.5.4.2). Catalysed by adenine deaminase: ade (FIU66_08930).
- Adenine <=> Deoxyadenosine. Deoxyadenosine + Orthophosphate <=> Adenine + 2-Deoxy-D-ribose 1-phosphate (R02557, EC 2.4.2.1). Catalysed by purine-nucleoside phosphorylase: FIU66_11375.
- dAMP <=> dADP. ATP + dAMP <=> ADP + dADP (R01547, EC 2.7.4.3). Catalysed by adenylate kinase: FIU66_10850.
- dAMP <=> Deoxyadenosine. dAMP + H2O <=> Deoxyadenosine + Orthophosphate (R02088, EC 3.1.3.5, 3.1.3.89). Catalysed by 5'/3'-nucleotidase: surE; 5'-nucleotidase: FIU66_00385; 5'-nucleotidase / UDP-sugar diphosphatase: FIU66_05465.
- Deoxyadenosine => Deoxyinosine. Deoxyadenosine + H2O <=> Deoxyinosine + Ammonia (R02556, EC 3.5.4.4). Catalysed by adenosine deaminase: FIU66_07845.
- Deoxyinosine <=> Hypoxanthine. Deoxyinosine + Orthophosphate <=> Hypoxanthine + 2-Deoxy-D-ribose 1-phosphate (R02748, EC 2.4.2.1). Catalysed by purine-nucleoside phosphorylase: FIU66_11375.
- AMP <=> Adenine. AMP + Diphosphate <=> Adenine + 5-Phospho-alpha-D-ribose 1-diphosphate (R00190, EC 2.4.2.7). Catalysed by adenine phosphoribosyltransferase: FIU66_03155.
- Adenosine <=> Adenine. Adenosine + Orthophosphate <=> Adenine + alpha-D-Ribose 1-phosphate (R01561, EC 2.4.2.1). Catalysed by purine-nucleoside phosphorylase: FIU66_11375; purine-nucleoside/S-methyl-5'-thioadenosine phosphorylase / adenosine deaminase: pgeF.
- Xanthine => Xanthosine 5'-phosphate. Xanthosine 5'-phosphate + Diphosphate <=> Xanthine + 5-Phospho-alpha-D-ribose 1-diphosphate (R02142, EC 2.4.2.22). Catalysed by xanthine phosphoribosyltransferase: FIU66_04615.
- Xanthosine 5'-phosphate => Xanthosine. Xanthosine 5'-phosphate + H2O <=> Xanthosine + Orthophosphate (R02719, EC 3.1.3.5). Catalysed by 5'/3'-nucleotidase: surE; 5'-nucleotidase / UDP-sugar diphosphatase: FIU66_05465.
- Xanthosine <=> Xanthine. Xanthosine + Orthophosphate <=> Xanthine + alpha-D-Ribose 1-phosphate (R02297, EC 2.4.2.1). Catalysed by purine-nucleoside phosphorylase: FIU66_11375.
- (S)-Allantoin <=> (R)(-)-Allantoin (R03925, EC 5.1.99.3). Catalysed by allantoin racemase: FIU66_14470.
- Allantoate => (S)-Ureidoglycine. Allantoate + H2O <=> (S)-Ureidoglycine + Ammonia + CO2 (R02423, EC 3.5.3.9). Catalysed by allantoate deiminase: FIU66_16975.
- (S)-Ureidoglycine => (S)-Ureidoglycolate. (S)-Ureidoglycine + H2O <=> (S)-Ureidoglycolate + Ammonia (R05554, EC 3.5.3.26). Catalysed by (S)-ureidoglycine aminohydrolase: FIU66_05575.
- (S)-Ureidoglycolate <=> Urea + Glyoxylate. (S)-Ureidoglycolate <=> Glyoxylate + Urea (R00776, EC 4.3.2.3). Catalysed by ureidoglycolate lyase: FIU66_01680.
- Urea => HCO3- + Ammonia. Urea + 2 H2O <=> HCO3- + 2 Ammonia (R13420, EC 3.5.1.5). Catalysed by urease subunit alpha: ureC (FIU66_12820); urease subunit beta: FIU66_12815; urease subunit gamma: FIU66_12805.
- ADP => P1,P4-Bis(5'-adenosyl)tetraphosphate. ADP + ATP <=> Orthophosphate + P1,P4-Bis(5'-adenosyl)tetraphosphate (R00126, EC 2.7.7.53). Catalysed by ATP adenylyltransferase: FIU66_04980.
- ATP => AMP. ATP + H2O <=> AMP + Diphosphate (R00087, EC 3.6.1.9). Catalysed by nucleoside triphosphate diphosphatase: mazG (FIU66_04305).
- Guanine => GMP. GMP + Diphosphate <=> Guanine + 5-Phospho-alpha-D-ribose 1-diphosphate (R01229, EC 2.4.2.22). Catalysed by xanthine phosphoribosyltransferase: FIU66_04615.
- dGTP => dGMP. dGTP + H2O <=> dGMP + Diphosphate (R01855, EC 3.6.1.-). Catalysed by XTP/dITP diphosphohydrolase: FIU66_13760.
- dGMP <=> Deoxyguanosine. dGMP + H2O <=> Deoxyguanosine + Orthophosphate (R01968, EC 3.1.3.5, 3.1.3.89). Catalysed by 5'/3'-nucleotidase: surE; 5'-nucleotidase: FIU66_00385; 5'-nucleotidase / UDP-sugar diphosphatase: FIU66_05465.
- dGMP <=> dGDP. ATP + dGMP <=> ADP + dGDP (R02090, EC 2.7.4.8). Catalysed by guanylate kinase: FIU66_09825.
- N6-Succino-2-amino-2'-deoxyadenylate => dZMP. N6-Succino-2-amino-2'-deoxyadenylate <=> dZMP + Fumarate (R12851, EC 4.3.2.2). Catalysed by adenylosuccinate lyase: FIU66_08500.
- dZMP => dZDP. dZMP + ATP <=> dZDP + ADP (R12852, EC 2.7.4.8). Catalysed by guanylate kinase: FIU66_09825.
- dZDP => dZTP. dZDP + ATP <=> dZTP + ADP (R12853, EC 2.7.4.6). Catalysed by nucleoside-diphosphate kinase: FIU66_12785.
- Deoxyguanosine <=> Guanine. Deoxyguanosine + Orthophosphate <=> Guanine + 2-Deoxy-D-ribose 1-phosphate (R01969, EC 2.4.2.1). Catalysed by purine-nucleoside phosphorylase: FIU66_11375.
- dGTP => Deoxyguanosine. dGTP + H2O <=> Deoxyguanosine + Triphosphate (R01856, EC 3.1.5.1). Catalysed by dGTPase: FIU66_06035.
- GTP => GMP. GTP + H2O <=> GMP + Diphosphate (R00426, EC 3.6.1.9). Catalysed by nucleoside triphosphate diphosphatase: mazG.
- GTP => Guanosine 3'-diphosphate 5'-triphosphate. ATP + GTP <=> AMP + Guanosine 3'-diphosphate 5'-triphosphate (R00429, EC 2.7.6.5). Catalysed by GTP diphosphokinase / guanosine-3',5'-bis(diphosphate) 3'-diphosphatase: FIU66_11875.
- Guanosine 3'-diphosphate 5'-triphosphate <=> Guanosine 3',5'-bis(diphosphate). Guanosine 3'-diphosphate 5'-triphosphate + H2O <=> Guanosine 3',5'-bis(diphosphate) + Orthophosphate (R03409, EC 3.6.1.11, 3.6.1.40). Catalysed by exopolyphosphatase / guanosine-5'-triphosphate,3'-diphosphate pyrophosphatase: FIU66_08750, FIU66_10220.
- Guanosine 3',5'-bis(diphosphate) <=> GDP. Guanosine 3',5'-bis(diphosphate) + H2O <=> GDP + Diphosphate (R00336, EC 3.1.7.2). Catalysed by GTP diphosphokinase / guanosine-3',5'-bis(diphosphate) 3'-diphosphatase: FIU66_11875.
- IDP <=> ITP. ATP + IDP <=> ADP + ITP (R00722, EC 2.7.4.6). Catalysed by nucleoside-diphosphate kinase: FIU66_12785.
- ITP => IMP. ITP + H2O <=> IMP + Diphosphate (R00720, EC 3.6.1.66). Catalysed by XTP/dITP diphosphohydrolase: FIU66_13760; nucleoside triphosphate diphosphatase: mazG.
- alpha-D-Ribose 1-phosphate <=> D-Ribose 5-phosphate (R01057, EC 5.4.2.7). Catalysed by phosphopentomutase: FIU66_07850.
- XTP => Xanthosine 5'-phosphate. XTP + H2O <=> Xanthosine 5'-phosphate + Diphosphate (R02720, EC 3.6.1.66). Catalysed by XTP/dITP diphosphohydrolase: FIU66_13760.
- dIDP <=> dITP. ATP + dIDP <=> ADP + dITP (R03530, EC 2.7.4.6). Catalysed by nucleoside-diphosphate kinase: FIU66_12785.
- dITP => 2'-Deoxyinosine 5'-phosphate. dITP + H2O <=> 2'-Deoxyinosine 5'-phosphate + Diphosphate (R03531, EC 3.6.1.66). Catalysed by XTP/dITP diphosphohydrolase: FIU66_13760.
- 2',3'-Cyclic AMP => 3'-AMP. 2',3'-Cyclic AMP + H2O <=> 3'-AMP (R03537, EC 3.1.4.16). Catalysed by 2',3'-cyclic-nucleotide 2'-phosphodiesterase / 3'-nucleotidase: FIU66_08305; 2',3'-cyclic-nucleotide 2'-phosphodiesterase: FIU66_07485.
- 3'-AMP => Adenosine. 3'-AMP + H2O <=> Adenosine + Orthophosphate (R01562, EC 3.1.3.6). Catalysed by 2',3'-cyclic-nucleotide 2'-phosphodiesterase / 3'-nucleotidase: FIU66_08305; 5'/3'-nucleotidase: surE.
- 2',3'-Cyclic GMP => Guanosine 3'-phosphate. 2',3'-Cyclic GMP + H2O <=> Guanosine 3'-phosphate (R05135, EC 3.1.4.16). Catalysed by 2',3'-cyclic-nucleotide 2'-phosphodiesterase / 3'-nucleotidase: FIU66_08305; 2',3'-cyclic-nucleotide 2'-phosphodiesterase: FIU66_07485.
- Guanosine 3'-phosphate => Guanosine. Guanosine 3'-phosphate + H2O <=> Guanosine + Orthophosphate (R02148, EC 3.1.3.6). Catalysed by 2',3'-cyclic-nucleotide 2'-phosphodiesterase / 3'-nucleotidase: FIU66_08305; 5'/3'-nucleotidase: surE.
- Sulfate => Adenylyl sulfate. ATP + Sulfate <=> Diphosphate + Adenylyl sulfate (R00529, EC 2.7.7.4). Catalysed by bifunctional enzyme CysN/CysC: cysN (FIU66_00145); sulfate adenylyltransferase subunit 2: cysD (FIU66_00150).
- Adenylyl sulfate => 3'-Phosphoadenylyl sulfate. ATP + Adenylyl sulfate <=> ADP + 3'-Phosphoadenylyl sulfate (R00509, EC 2.7.1.25). Catalysed by bifunctional enzyme CysN/CysC: cysN.
- Adenylyl sulfate => P1,P4-Bis(5'-adenosyl)tetraphosphate. Adenylyl sulfate + ATP <=> Sulfate + P1,P4-Bis(5'-adenosyl)tetraphosphate (R01618, EC 2.7.7.53). Catalysed by ATP adenylyltransferase: FIU66_04980.

## Modules complete in this genome
- De novo purine biosynthesis, PRPP + glutamine => IMP (M00048)
- Adenine ribonucleotide biosynthesis, IMP => ADP,ATP (M00049)
- Guanine ribonucleotide biosynthesis, IMP => GDP,GTP (M00050)
- Deoxyribonucleotide biosynthesis, ADP/GDP/CDP/UDP => dATP/dGTP/dCTP/dUTP (M00053)
- PRPP biosynthesis, ribose-5P => PRPP (M00005)
- Guanine ribonucleotide degradation, GMP => Urate (M00959)
- Adenine ribonucleotide degradation, AMP => Urate (M00958)
